A KEGG organism pathway
Organism: Prevotella jejuni (Prokaryotes > Bacteria > Bacteroidota > Prevotella) (part 4 of 4)
Projected from a reference pathway through KEGG orthologs, so not all of it need apply to this organism.

[Further reactions]
dUTP <=> UTP. UTP + Formate <=> dUTP + CO2 + H2O (R11635, EC 1.1.98.6). Catalysed by ribonucleoside-triphosphate reductase (formate): nrdD.
CTP <=> dCTP. CTP + Formate <=> dCTP + CO2 + H2O (R11636, EC 1.1.98.6). Catalysed by ribonucleoside-triphosphate reductase (formate): nrdD.
L-Serine <=> Dehydroalanine. L-Serine <=> Dehydroalanine + H2O (R00590, EC 4.3.1.17). Catalysed by L-serine dehydratase: CRM71_03970.
L-Serine <=> 5,10-Methylenetetrahydromethanopterin. L-Serine + 5,6,7,8-Tetrahydromethanopterin <=> 5,10-Methylenetetrahydromethanopterin + Glycine + H2O (R09099, EC 2.1.2.1). Catalysed by glycine hydroxymethyltransferase: glyA.
N-Acetyl-D-glucosamine <=> N-Acetyl-D-mannosamine (R01207, EC 5.1.3.8). Catalysed by N-acylglucosamine 2-epimerase: CRM71_04670.
Chitobiose <=> N-Acetyl-D-glucosamine. Chitobiose + H2O <=> 2 N-Acetyl-D-glucosamine (R00022, EC 3.2.1.52). Catalysed by hexosaminidase: CRM71_02445, CRM71_12515, CRM71_15515.
alpha-D-Ribose 1-phosphate <=> D-Ribose 5-phosphate (R01057, EC 5.4.2.2). Catalysed by phosphoglucomutase: CRM71_10020.
UMP <=> UTP. UTP + H2O <=> UMP + Diphosphate (R00662, EC 3.6.1.-). Catalysed by nucleoside triphosphate pyrophosphatase: maf.
UMP <=> Uridine. UMP + H2O <=> Uridine + Orthophosphate (R00963, EC 3.1.3.5). Catalysed by 5'-nucleotidase: CRM71_02125; 5'/3'-nucleotidase: CRM71_06140.
UMP <=> Uracil. UMP + Diphosphate <=> Uracil + 5-Phospho-alpha-D-ribose 1-diphosphate (R00966, EC 2.4.2.9). Catalysed by uracil phosphoribosyltransferase: CRM71_07960.
UMP <=> Uridine. UTP + Uridine <=> UDP + UMP (R00967). Catalysed by uridine kinase: CRM71_07885, CRM71_15000.
UMP <=> Uridine. GTP + Uridine <=> GDP + UMP (R00968, EC 2.7.1.48). Catalysed by uridine kinase: CRM71_07885, CRM71_15000.
UMP <=> Uridine. ITP + Uridine <=> IDP + UMP (R00970). Catalysed by uridine kinase: CRM71_07885, CRM71_15000.
UMP <=> Uridine. dGTP + Uridine <=> dGDP + UMP (R01880). Catalysed by uridine kinase: CRM71_07885, CRM71_15000.
UMP <=> Uridine. dTTP + Uridine <=> dTDP + UMP (R02097). Catalysed by uridine kinase: CRM71_07885, CRM71_15000.
UMP <=> Uridine. dCTP + Uridine <=> dCDP + UMP (R02327). Catalysed by uridine kinase: CRM71_07885, CRM71_15000.
UMP <=> Uridine. dUTP + Uridine <=> dUDP + UMP (R02332). Catalysed by uridine kinase: CRM71_07885, CRM71_15000.
Riboflavin <=> FMN. FMN + H2O <=> Riboflavin + Orthophosphate (R00548, EC 3.1.3.2). Catalysed by acid phosphatase (class A): CRM71_02110, CRM71_14810.
Thiamin diphosphate <=> Thiamin monophosphate. Thiamin diphosphate + H2O <=> Thiamin monophosphate + Orthophosphate (R00615, EC 3.6.1.-). Catalysed by ribosome biogenesis GTPase / thiamine phosphate phosphatase: rsgA.
Thiamin diphosphate <=> Thiamin triphosphate. Thiamin diphosphate + ADP <=> Thiamin triphosphate + AMP (R11319, EC 2.7.4.3). Catalysed by adenylate kinase: CRM71_02065.
2-Polyprenyl-6-methoxy-1,4-benzoquinone <=> 2-Polyprenyl-3-methyl-6-methoxy-1,4-benzoquinone. 2-Polyprenyl-6-methoxy-1,4-benzoquinone + S-Adenosyl-L-methionine <=> 2-Polyprenyl-3-methyl-6-methoxy-1,4-benzoquinone + S-Adenosyl-L-homocysteine (R08774). Catalysed by demethylmenaquinone methyltransferase / 2-methoxy-6-polyprenyl-1,4-benzoquinol methylase: CRM71_10895.
Links Ubiquinol and Ubiquinone. 2 Ubiquinol + Oxygen + 4 H+ <=> 2 Ubiquinone + 2 H2O + 4 H+ (R11325, EC 7.1.1.7). Catalysed by cytochrome bd ubiquinol oxidase subunit I: CRM71_04085; cytochrome bd ubiquinol oxidase subunit II: CRM71_04090.
meso-2,6-Diaminoheptanedioate <=> UDP-N-acetylmuramoyl-L-alanyl-gamma-D-glutamyl-meso-2,6-diaminopimelate. ATP + UDP-N-acetylmuramoyl-L-alanyl-D-glutamate + meso-2,6-Diaminoheptanedioate <=> ADP + Orthophosphate + UDP-N-acetylmuramoyl-L-alanyl-gamma-D-glutamyl-meso-2,6-diaminopimelate (R02788, EC 6.3.2.13). Catalysed by UDP-N-acetylmuramoyl-L-alanyl-D-glutamate--2,6-diaminopimelate ligase: CRM71_00995.
UDP-N-acetylmuramoyl-L-alanyl-gamma-D-glutamyl-meso-2,6-diaminopimelate <=> UDP-N-acetylmuramoyl-L-alanyl-D-glutamyl-6-carboxy-L-lysyl-D-alanyl-D-alanine. ATP + UDP-N-acetylmuramoyl-L-alanyl-gamma-D-glutamyl-meso-2,6-diaminopimelate + D-Alanyl-D-alanine <=> ADP + Orthophosphate + UDP-N-acetylmuramoyl-L-alanyl-D-glutamyl-6-carboxy-L-lysyl-D-alanyl-D-alanine (R04617, EC 6.3.2.10). Catalysed by Alr-MurF fusion protein: CRM71_14170; UDP-N-acetylmuramoyl-tripeptide--D-alanyl-D-alanine ligase: CRM71_07285.
UDP-N-acetylmuramoyl-L-alanyl-D-glutamyl-6-carboxy-L-lysyl-D-alanyl-D-alanine <=> Undecaprenyl-diphospho-N-acetylmuramoyl-L-alanyl-D-glutamyl-meso-2,6-diaminopimeloyl-D-alanyl-D-alanine. UDP-N-acetylmuramoyl-L-alanyl-D-glutamyl-6-carboxy-L-lysyl-D-alanyl-D-alanine + di-trans,poly-cis-Undecaprenyl phosphate <=> UMP + Undecaprenyl-diphospho-N-acetylmuramoyl-L-alanyl-D-glutamyl-meso-2,6-diaminopimeloyl-D-alanyl-D-alanine (R05630, EC 2.7.8.13). Catalysed by phospho-N-acetylmuramoyl-pentapeptide-transferase: CRM71_00990.
Undecaprenyl-diphospho-N-acetylmuramoyl-L-alanyl-D-glutamyl-meso-2,6-diaminopimeloyl-D-alanyl-D-alanine <=> Undecaprenyl-diphospho-N-acetylmuramoyl-(N-acetylglucosamine)-L-alanyl-D-glutamyl-meso-2,6-diaminopimeloyl-D-alanyl-D-alanine. Undecaprenyl-diphospho-N-acetylmuramoyl-L-alanyl-D-glutamyl-meso-2,6-diaminopimeloyl-D-alanyl-D-alanine + UDP-N-acetyl-alpha-D-glucosamine <=> Undecaprenyl-diphospho-N-acetylmuramoyl-(N-acetylglucosamine)-L-alanyl-D-glutamyl-meso-2,6-diaminopimeloyl-D-alanyl-D-alanine + UDP (R05032, EC 2.4.1.227). Catalysed by UDP-N-acetylglucosamine--N-acetylmuramyl-(pentapeptide) pyrophosphoryl-undecaprenol N-acetylglucosamine transferase: murG (CRM71_00975).
Sucrose <=> D-Glucose + D-Fructose. Sucrose + H2O <=> D-Fructose + D-Glucose (R00801, EC 3.2.1.20, 3.2.1.26). Catalysed by alpha-glucosidase: CRM71_08340; beta-fructofuranosidase: CRM71_00525.
Nicotinate D-ribonucleotide <=> Nicotinate. Nicotinate D-ribonucleotide + Diphosphate + ADP + Orthophosphate <=> Nicotinate + 5-Phospho-alpha-D-ribose 1-diphosphate + ATP + H2O + H+ (R01724, EC 6.3.4.21). Catalysed by nicotinate phosphoribosyltransferase: pncB (CRM71_04020).
Nicotinate <=> Nicotinamide. Nicotinamide + H2O <=> Nicotinate + Ammonia (R01268, EC 3.5.1.19). Catalysed by nicotinamidase/pyrazinamidase: CRM71_03085.
Nicotinate D-ribonucleotide <=> Deamino-NAD+. Deamino-NAD+ + H2O <=> AMP + Nicotinate D-ribonucleotide (R03004, EC 3.6.1.22). Catalysed by NAD+ diphosphatase: CRM71_04505.
Nicotinate D-ribonucleotide <=> Nicotinate D-ribonucleoside. Nicotinate D-ribonucleotide + H2O <=> Nicotinate D-ribonucleoside + Orthophosphate (R03346, EC 3.1.3.5). Catalysed by 5'-nucleotidase: CRM71_02125; 5'/3'-nucleotidase: CRM71_06140.
Nicotinate D-ribonucleoside <=> Nicotinate. Nicotinate D-ribonucleoside + Orthophosphate <=> Nicotinate + alpha-D-Ribose 1-phosphate + H+ (R02295, EC 2.4.2.1). Catalysed by purine-nucleoside phosphorylase: CRM71_04150.
NAD+ <=> NADP+. ATP + NAD+ <=> ADP + NADP+ (R00104, EC 2.7.1.23). Catalysed by NAD+ kinase: CRM71_00630.
NAD+ <=> Nicotinamide. NAD+ + Histone N6-acetyl-L-lysine + H2O <=> Nicotinamide + Histone-L-lysine + O-Acetyl-ADP-ribose + H+ (R10633, EC 2.3.1.286). Catalysed by NAD-dependent protein deacetylase/lipoamidase: CRM71_00275.
NAD+ <=> Nicotinamide. NAD+ + Protein N6-acetyl-L-lysine + H2O <=> Nicotinamide + Protein lysine + O-Acetyl-ADP-ribose + H+ (R10634, EC 2.3.1.286). Catalysed by NAD-dependent protein deacetylase/lipoamidase: CRM71_00275.
dGDP <=> dGTP. dGTP + Pyruvate <=> dGDP + Phosphoenolpyruvate (R01858, EC 2.7.1.40). Catalysed by pyruvate kinase: pyk.
dGDP <=> dGMP. ATP + dGMP <=> ADP + dGDP (R02090, EC 2.7.4.8). Catalysed by guanylate kinase: CRM71_01200.
dCDP <=> dCMP. ATP + dCMP <=> ADP + dCDP (R01665, EC 2.7.4.25). Catalysed by CMP/dCMP kinase: CRM71_12450.
1,4-beta-D-Mannan <=> D-Mannose. 1,4-beta-D-Mannan + (n-1) H2O <=> n D-Mannose (R01332, EC 3.2.1.78). Catalysed by mannan endo-1,4-beta-mannosidase: CRM71_02275.
L-Alanine <=> D-Alanine (R00401, EC 5.1.1.1). Catalysed by Alr-MurF fusion protein: CRM71_14170.
Indole <=> L-Tryptophan. L-Serine + Indole <=> L-Tryptophan + H2O (R00674, EC 4.2.1.20). Catalysed by tryptophan synthase beta chain: CRM71_09950.
Pyridoxamine phosphate <=> Pyridoxamine. ATP + Pyridoxamine <=> ADP + Pyridoxamine phosphate (R02493, EC 2.7.1.35). Catalysed by pyridoxine kinase: CRM71_07690.
O-Phospho-L-serine <=> L-Cysteine. O-Phospho-L-serine + Hydrogen sulfide <=> L-Cysteine + Orthophosphate (R07274, EC 2.5.1.47). Catalysed by cysteine synthase: cysK.
Thymidine <=> dTMP. ATP + Thymidine <=> ADP + dTMP (R01567, EC 2.7.1.21). Catalysed by thymidine kinase: CRM71_02290.
dTTP <=> dTMP. dTTP + H2O <=> dTMP + Diphosphate (R11323, EC 3.6.1.-). Catalysed by nucleoside triphosphate pyrophosphatase: maf.
Thymidine <=> dTMP. dTMP + H2O <=> Thymidine + Orthophosphate (R01569, EC 3.1.3.5). Catalysed by 5'-nucleotidase: CRM71_02125; 5'/3'-nucleotidase: CRM71_06140.
Biotin <=> Biotinyl-5'-AMP. ATP + Biotin <=> Diphosphate + Biotinyl-5'-AMP (R01074, EC 6.3.4.15). Catalysed by BirA family transcriptional regulator, biotin operon repressor / biotin---[acetyl-CoA-carboxylase] ligase: CRM71_02330.
Biotinyl-5'-AMP <=> Holo-[carboxylase]. Biotinyl-5'-AMP + Apo-[carboxylase] <=> AMP + Holo-[carboxylase] (R05145, EC 6.3.4.15). Catalysed by BirA family transcriptional regulator, biotin operon repressor / biotin---[acetyl-CoA-carboxylase] ligase: CRM71_02330.
HCO3- <=> CO2. HCO3- + H+ <=> CO2 + H2O (R10092, EC 4.2.1.1). Catalysed by carbonic anhydrase: CRM71_09310.
Starch <=> alpha-D-Glucose. Starch + H2O <=> D-Glucose + Starch (R01790, EC 3.2.1.3). Catalysed by glucan 1,4-alpha-glucosidase: CRM71_00375.
Starch <=> Dextrin. Starch <=> Dextrin + Maltose (R02112, EC 3.2.1.1). Catalysed by alpha-amylase: CRM71_00720; alpha-amylase: CRM71_05000.
Maltodextrin <=> Maltose. Maltodextrin + H2O <=> Maltose (R11262, EC 3.2.1.1). Catalysed by alpha-amylase: CRM71_00720; alpha-amylase: CRM71_05000.
Maltose <=> D-Glucose. Maltose + H2O <=> 2 D-Glucose (R00028, EC 3.2.1.20). Catalysed by alpha-glucosidase: CRM71_08340.
Maltose <=> D-Glucose. Amylose + n D-Glucose <=> n Maltose (R05196, EC 2.4.1.25). Catalysed by 4-alpha-glucanotransferase: CRM71_00670.
Tetrahydrobiopterin <=> 7,8-Dihydrobiopterin. Tetrahydrobiopterin + NADP+ <=> 7,8-Dihydrobiopterin + NADPH + H+ (R11765, EC 1.5.1.3). Catalysed by dihydrofolate reductase: CRM71_11045.
N-Acetylneuraminate <=> N-Acetyl-D-mannosamine. N-Acetylneuraminate <=> N-Acetyl-D-mannosamine + Pyruvate (R01811, EC 4.1.3.3). Catalysed by N-acetylneuraminate lyase: CRM71_09435.
3-Dehydrosphinganine <=> Oxidized ceramide. 3-Dehydrosphinganine + Acyl-CoA <=> Oxidized ceramide + CoA (R13552, EC 2.3.1.-). Catalysed by bacterial ceramide synthase: CRM71_00115.
Galactosylceramide <=> GM4. Galactosylceramide + N-Acetylneuraminate <=> GM4 + H2O (R04018, EC 3.2.1.18). Catalysed by sialidase-1: CRM71_09460, CRM71_13930.
Reduced FMN <=> FMN. Reduced FMN + NADP+ <=> FMN + NADPH + H+ (R05706, EC 1.5.1.39). Catalysed by FMN reductase [NAD(P)H]: CRM71_14205.
(GalNAc)2 (GlcA)1 (S)2 <=> DWA-2. G12336 + H2O <=> DWA-2 + N-Acetylgalactosamine 4-sulfate (R07825, EC 3.2.1.35). Catalysed by hyaluronoglucosaminidase: CRM71_08685.
Propanoate <=> Propanoyl-CoA. ATP + Propanoate + CoA <=> AMP + Diphosphate + Propanoyl-CoA (R00925, EC 6.2.1.1). Catalysed by acetyl-CoA synthetase: CRM71_07095.
Propanoate <=> Propanoyl phosphate. ATP + Propanoate <=> ADP + Propanoyl phosphate (R01353, EC 2.7.2.1). Catalysed by acetate kinase: CRM71_07175.
D-Tagatose 6-phosphate <=> D-Tagatose 1,6-bisphosphate. D-Tagatose 6-phosphate + ATP <=> D-Tagatose 1,6-bisphosphate + ADP (R03236, EC 2.7.1.11). Catalysed by 6-phosphofructokinase 1: pfkA.
D-Tagatose 6-phosphate <=> D-Tagatose 1,6-bisphosphate. CTP + D-Tagatose 6-phosphate <=> CDP + D-Tagatose 1,6-bisphosphate (R03237, EC 2.7.1.11). Catalysed by 6-phosphofructokinase 1: pfkA.
D-Tagatose 6-phosphate <=> D-Tagatose 1,6-bisphosphate. UTP + D-Tagatose 6-phosphate <=> UDP + D-Tagatose 1,6-bisphosphate (R03238, EC 2.7.1.11). Catalysed by 6-phosphofructokinase 1: pfkA.
D-Tagatose 6-phosphate <=> D-Tagatose 1,6-bisphosphate. ITP + D-Tagatose 6-phosphate <=> IDP + D-Tagatose 1,6-bisphosphate (R03239, EC 2.7.1.11). Catalysed by 6-phosphofructokinase 1: pfkA.
N-Carbamoylputrescine <=> Putrescine. N-Carbamoylputrescine + H2O <=> Putrescine + CO2 + Ammonia (R01152, EC 3.5.1.53). Catalysed by N-carbamoylputrescine amidase: CRM71_05545.
Putrescine <=> N-Acetylputrescine. Acetyl-CoA + Putrescine <=> CoA + N-Acetylputrescine (R01154, EC 2.3.1.57). Catalysed by diamine N-acetyltransferase: CRM71_13695.
Agmatine <=> N1-[(S)-3-amino-3-carboxypropyl]agmatine. N1-[(S)-3-amino-3-carboxypropyl]agmatine + NADP+ + H2O <=> Agmatine + L-Aspartate 4-semialdehyde + NADPH + H+ (R13291, EC 1.5.1.55). Catalysed by carboxyaminopropylagmatine dehydrogenase: CRM71_03280.
N1-[(S)-3-amino-3-carboxypropyl]agmatine <=> N1-(3-Aminopropyl)agmatine. N1-[(S)-3-amino-3-carboxypropyl]agmatine <=> N1-(3-Aminopropyl)agmatine + CO2 (R13284, EC 4.1.1.127). Catalysed by carboxyaminopropylagmatine decarboxylase: nspC (CRM71_09615).
3'-Phosphoadenylyl sulfate <=> Adenylyl sulfate. 3'-Phosphoadenylyl sulfate + H2O <=> Adenylyl sulfate + Orthophosphate (R00508, EC 3.1.3.7). Catalysed by bifunctional oligoribonuclease and PAP phosphatase NrnA: CRM71_04615.
Lactose <=> alpha-D-Glucose + D-Galactose. Lactose + H2O <=> alpha-D-Glucose + D-Galactose (R01678, EC 3.2.1.23). Catalysed by beta-galactosidase: CRM71_05965, CRM71_11325, CRM71_13890, CRM71_14140.
Raffinose <=> Sucrose. Raffinose + H2O <=> D-Galactose + Sucrose (R01103, EC 3.2.1.22). Catalysed by alpha-galactosidase: CRM71_07730.
Raffinose <=> Melibiose. Raffinose + H2O <=> Melibiose + D-Fructose (R02410, EC 3.2.1.26). Catalysed by beta-fructofuranosidase: CRM71_00525.
Melibiose <=> D-Glucose. Melibiose + H2O <=> D-Galactose + D-Glucose (R01101, EC 3.2.1.22). Catalysed by alpha-galactosidase: CRM71_07730.
Stachyose <=> D-Gal alpha 1->6D-Gal alpha 1->6D-Glucose. Stachyose + H2O <=> D-Gal alpha 1->6D-Gal alpha 1->6D-Glucose + D-Fructose (R03635, EC 3.2.1.26). Catalysed by beta-fructofuranosidase: CRM71_00525.
D-Gal alpha 1->6D-Gal alpha 1->6D-Glucose <=> D-Galactose. D-Gal alpha 1->6D-Gal alpha 1->6D-Glucose + H2O <=> D-Galactose + Melibiose (R05549, EC 3.2.1.22). Catalysed by alpha-galactosidase: CRM71_07730.
Raffinose <=> Stachyose. Stachyose + H2O <=> Raffinose + D-Galactose (R03634, EC 3.2.1.22). Catalysed by alpha-galactosidase: CRM71_07730.
sn-Glycerol 3-phosphate <=> Glycerone phosphate. sn-Glycerol 3-phosphate + NAD+ <=> Glycerone phosphate + NADH + H+ (R00842, EC 1.1.1.94). Catalysed by glycerol-3-phosphate dehydrogenase (NAD(P)+): CRM71_05875.
sn-Glycerol 3-phosphate <=> Glycerone phosphate. sn-Glycerol 3-phosphate + NADP+ <=> Glycerone phosphate + NADPH + H+ (R00844, EC 1.1.1.94). Catalysed by glycerol-3-phosphate dehydrogenase (NAD(P)+): CRM71_05875.
Lactosylceramide <=> Globotriaosylceramide. H2O + Globotriaosylceramide <=> D-Galactose + Lactosylceramide (R05961, EC 3.2.1.22). Catalysed by alpha-galactosidase: CRM71_07730.
Globotriaosylceramide <=> Globoside. H2O + Globoside <=> N-Acetyl-D-galactosamine + Globotriaosylceramide (R05963, EC 3.2.1.52). Catalysed by hexosaminidase: CRM71_02445, CRM71_12515, CRM71_15515.
GM3 <=> GM2. GM2 + H2O <=> GM3 + N-Acetyl-D-galactosamine (R06004, EC 3.2.1.52). Catalysed by hexosaminidase: CRM71_02445, CRM71_12515, CRM71_15515.
Cardiolipin <=> Phosphatidylglycerol. 2 Phosphatidylglycerol <=> Cardiolipin + Glycerol (R07390, EC 2.7.8.-). Catalysed by cardiolipin synthase A/B: CRM71_03490, cls (CRM71_06320).
D-Glucose 6-phosphate <=> D-Glucose. ATP + D-Glucose <=> ADP + D-Glucose 6-phosphate (R00299, EC 2.7.1.2). Catalysed by glucokinase: CRM71_04920.
D-Glucose 6-phosphate <=> D-Fructose 6-phosphate (R00771, EC 5.3.1.9). Catalysed by glucose-6-phosphate isomerase: CRM71_05870.
D-Glucose 6-phosphate <=> 1D-myo-Inositol 3-phosphate (R07324, EC 5.5.1.4). Catalysed by myo-inositol-1-phosphate synthase: CRM71_09810.
Lactosylceramide <=> Glucosylceramide. Lactosylceramide + H2O <=> Glucosylceramide + D-Galactose (R03355, EC 3.2.1.23). Catalysed by beta-galactosidase: CRM71_05965, CRM71_11325, CRM71_13890, CRM71_14140.
Lactosylceramide sulfate <=> Gangliotriaosylceramide-II3 sulfate. Gangliotriaosylceramide-II3 sulfate + H2O <=> Lactosylceramide sulfate + N-Acetyl-D-galactosamine (R12963, EC 3.2.1.52). Catalysed by hexosaminidase: CRM71_02445, CRM71_12515, CRM71_15515.
Cys-Gly <=> Glycine + L-Cysteine. Cys-Gly + H2O <=> L-Cysteine + Glycine (R00899, EC 3.4.13.-). Catalysed by dipeptidase D: CRM71_05835, CRM71_10710.
R-S-Cysteinylglycine <=> S-Substituted L-cysteine. R-S-Cysteinylglycine + H2O <=> S-Substituted L-cysteine + Glycine (R04951, EC 3.4.13.-). Catalysed by dipeptidase D: CRM71_05835, CRM71_10710.
Glutathione disulfide <=> Glutathione. Hydrogen peroxide + 2 Glutathione <=> Glutathione disulfide + 2 H2O (R00274, EC 1.11.1.9). Catalysed by glutathione peroxidase: CRM71_00270, CRM71_05055, CRM71_09960.
L-Asparagine <=> L-Aspartate. ATP + L-Aspartate + Ammonia <=> AMP + Diphosphate + L-Asparagine (R00483, EC 6.3.1.1). Catalysed by aspartate--ammonia ligase: CRM71_05550.
L-Asparagine <=> L-Aspartate. L-Asparagine + H2O <=> L-Aspartate + Ammonia (R00485, EC 3.5.1.1). Catalysed by L-asparaginase: CRM71_09440.
ITP <=> IMP. ITP + H2O <=> IMP + Diphosphate (R00720, EC 3.6.1.66). Catalysed by XTP/dITP diphosphohydrolase: CRM71_08600.
Dolichyl phosphate D-mannose <=> GDP-mannose + Dolichyl phosphate. GDP-mannose + Dolichyl phosphate <=> GDP + Dolichyl phosphate D-mannose (R01009, EC 2.4.1.83). Catalysed by dolichol-phosphate mannosyltransferase: CRM71_05655.
ADP-ribose <=> D-Ribose 5-phosphate. ADP-ribose + H2O <=> AMP + D-Ribose 5-phosphate (R01054, EC 3.6.1.13, 3.6.1.-). Catalysed by ADP-ribose diphosphatase: CRM71_03945.
O-Acetyl-L-homoserine <=> L-Homocysteine. O-Acetyl-L-homoserine + Hydrogen sulfide <=> L-Homocysteine + Acetate (R01287, EC 2.5.1.49). Catalysed by O-acetylhomoserine (thiol)-lyase: CRM71_05605, CRM71_07880.
Acyl-[acyl-carrier protein] <=> trans-2,3-Dehydroacyl-[acyl-carrier protein]. Acyl-[acyl-carrier protein] + NADP+ <=> trans-2,3-Dehydroacyl-[acyl-carrier protein] + NADPH + H+ (R01404, EC 1.3.1.10). Catalysed by enoyl-[acyl-carrier protein] reductase I: CRM71_07365.
Cob(I)alamin <=> Cobamide coenzyme. ATP + Cob(I)alamin <=> Triphosphate + Cobamide coenzyme (R01492, EC 2.5.1.17). Catalysed by cob(I)alamin adenosyltransferase: CRM71_01340.
Deoxycytidine <=> dCMP. dCMP + H2O <=> Deoxycytidine + Orthophosphate (R01664, EC 3.1.3.5). Catalysed by 5'-nucleotidase: CRM71_02125; 5'/3'-nucleotidase: CRM71_06140.
Deoxycytidine <=> dCMP. ATP + Deoxycytidine <=> ADP + dCMP (R01666, EC 2.7.1.74). Catalysed by deoxyadenosine/deoxycytidine kinase: CRM71_09355, CRM71_09360.
Butanoylphosphate <=> Butanoic acid. ATP + Butanoic acid <=> ADP + Butanoylphosphate (R01688, EC 2.7.2.7). Catalysed by butyrate kinase: buk (CRM71_03870).
(R)-S-Lactoylglutathione <=> (R)-Lactate. (R)-S-Lactoylglutathione + H2O <=> Glutathione + (R)-Lactate (R01736, EC 3.1.2.6). Catalysed by hydroxyacylglutathione hydrolase: CRM71_10340.
O-Acetyl-L-homoserine <=> L-Homoserine. Acetyl-CoA + L-Homoserine <=> CoA + O-Acetyl-L-homoserine (R01776, EC 2.3.1.31). Catalysed by homoserine O-succinyltransferase/O-acetyltransferase: CRM71_12045.
O-Acetyl-L-homoserine <=> L-Homocysteine. O-Acetyl-L-homoserine + Thiosulfate + Thioredoxin + H+ <=> L-Homocysteine + Sulfite + Thioredoxin disulfide + Acetate (R02026). Catalysed by O-acetylhomoserine (thiol)-lyase: CRM71_05605, CRM71_07880.
Nicotinamide-beta-riboside <=> Nicotinamide. Nicotinamide-beta-riboside + Orthophosphate <=> Nicotinamide + alpha-D-Ribose 1-phosphate (R02294, EC 2.4.2.1). Catalysed by purine-nucleoside phosphorylase: CRM71_04150.
Nicotinamide-beta-riboside <=> Nicotinamide D-ribonucleotide. Nicotinamide D-ribonucleotide + H2O <=> Nicotinamide-beta-riboside + Orthophosphate (R02323, EC 3.1.3.5). Catalysed by 5'-nucleotidase: CRM71_02125; 5'/3'-nucleotidase: CRM71_06140.
Nicotinamide D-ribonucleotide <=> NAD+. NAD+ + H2O <=> AMP + Nicotinamide D-ribonucleotide (R00103, EC 3.6.1.22). Catalysed by NAD+ diphosphatase: CRM71_04505.
Nicotinamide D-ribonucleotide <=> NAD+. ATP + Nicotinamide D-ribonucleotide <=> Diphosphate + NAD+ (R00137, EC 2.7.7.18). Catalysed by nicotinate-nucleotide adenylyltransferase: CRM71_01195.
Nicotinamide D-ribonucleotide <=> Nicotinate D-ribonucleotide. Nicotinamide D-ribonucleotide + H2O <=> Nicotinate D-ribonucleotide + Ammonia (R02322, EC 3.5.1.42). Catalysed by nicotinamide-nucleotide amidase: CRM71_10605.
Deoxycytidine <=> Deoxyuridine. Deoxycytidine + H2O <=> Deoxyuridine + Ammonia (R02485, EC 3.5.4.5). Catalysed by cytidine deaminase: CRM71_08020.
Deoxyuridine <=> dUMP. ATP + Deoxyuridine <=> ADP + dUMP (R02099, EC 2.7.1.21). Catalysed by thymidine kinase: CRM71_02290.
Deoxyuridine <=> dUMP. dUMP + H2O <=> Deoxyuridine + Orthophosphate (R02102, EC 3.1.3.5). Catalysed by 5'-nucleotidase: CRM71_02125; 5'/3'-nucleotidase: CRM71_06140.
Deoxyuridine <=> Uracil. Deoxyuridine + Orthophosphate <=> Uracil + 2-Deoxy-D-ribose 1-phosphate (R02484, EC 2.4.2.3, 2.4.2.1). Catalysed by uridine phosphorylase: CRM71_11295; purine-nucleoside phosphorylase: CRM71_04150.
beta-D-Fructose 6-phosphate <=> alpha-D-Glucose 6-phosphate. alpha-D-Glucose 6-phosphate <=> beta-D-Fructose 6-phosphate (R02740, EC 5.3.1.9). Catalysed by glucose-6-phosphate isomerase: CRM71_05870.
2-Deoxy-D-ribose 5-phosphate <=> D-Glyceraldehyde 3-phosphate. 2-Deoxy-D-ribose 5-phosphate <=> D-Glyceraldehyde 3-phosphate + Acetaldehyde (R01066, EC 4.1.2.4). Catalysed by deoxyribose-phosphate aldolase: deoC (CRM71_08645).
3-Oxoacyl-[acyl-carrier protein] <=> (3R)-3-Hydroxyacyl-[acyl-carrier protein]. (3R)-3-Hydroxyacyl-[acyl-carrier protein] + NADP+ <=> 3-Oxoacyl-[acyl-carrier protein] + NADPH + H+ (R02767, EC 1.1.1.100). Catalysed by 3-oxoacyl-[acyl-carrier protein] reductase: fabG, CRM71_11890.
(3R)-3-Hydroxyacyl-[acyl-carrier protein] <=> trans-2,3-Dehydroacyl-[acyl-carrier protein]. (3R)-3-Hydroxyacyl-[acyl-carrier protein] <=> trans-2,3-Dehydroacyl-[acyl-carrier protein] + H2O (R10208, EC 4.2.1.59). Catalysed by 3-hydroxyacyl-[acyl-carrier-protein] dehydratase: CRM71_11810; UDP-3-O-[3-hydroxymyristoyl] N-acetylglucosamine deacetylase / 3-hydroxyacyl-[acyl-carrier-protein] dehydratase: CRM71_03810.
UDP-N-acetylmuramoyl-L-alanine <=> UDP-N-acetylmuramoyl-L-alanyl-D-glutamate. ATP + UDP-N-acetylmuramoyl-L-alanine + D-Glutamate <=> ADP + Orthophosphate + UDP-N-acetylmuramoyl-L-alanyl-D-glutamate (R02783, EC 6.3.2.9). Catalysed by UDP-N-acetylmuramoylalanine--D-glutamate ligase: murD (CRM71_00985).
UDP-N-acetylmuramoyl-L-alanyl-gamma-D-glutamyl-L-lysine <=> UDPMurNAc(oyl-L-Ala-D-gamma-Glu-L-Lys-D-Ala-D-Ala). ATP + UDP-N-acetylmuramoyl-L-alanyl-gamma-D-glutamyl-L-lysine + D-Alanyl-D-alanine <=> ADP + Orthophosphate + UDPMurNAc(oyl-L-Ala-D-gamma-Glu-L-Lys-D-Ala-D-Ala) (R04573, EC 6.3.2.10). Catalysed by Alr-MurF fusion protein: CRM71_14170; UDP-N-acetylmuramoyl-tripeptide--D-alanyl-D-alanine ligase: CRM71_07285.
UDPMurNAc(oyl-L-Ala-D-gamma-Glu-L-Lys-D-Ala-D-Ala) <=> MurAc(oyl-L-Ala-D-gamma-Glu-L-Lys-D-Ala-D-Ala)-diphospho-undecaprenol. UDPMurNAc(oyl-L-Ala-D-gamma-Glu-L-Lys-D-Ala-D-Ala) + di-trans,poly-cis-Undecaprenyl phosphate <=> UMP + MurAc(oyl-L-Ala-D-gamma-Glu-L-Lys-D-Ala-D-Ala)-diphospho-undecaprenol (R05629, EC 2.7.8.13). Catalysed by phospho-N-acetylmuramoyl-pentapeptide-transferase: CRM71_00990.
MurAc(oyl-L-Ala-D-gamma-Glu-L-Lys-D-Ala-D-Ala)-diphospho-undecaprenol <=> Undecaprenyl-diphospho-N-acetylmuramoyl-(N-acetylglucosamine)-L-alanyl-gamma-D-glutamyl-L-lysyl-D-alanyl-D-alanine. MurAc(oyl-L-Ala-D-gamma-Glu-L-Lys-D-Ala-D-Ala)-diphospho-undecaprenol + UDP-N-acetyl-alpha-D-glucosamine <=> Undecaprenyl-diphospho-N-acetylmuramoyl-(N-acetylglucosamine)-L-alanyl-gamma-D-glutamyl-L-lysyl-D-alanyl-D-alanine + UDP (R05662, EC 2.4.1.227). Catalysed by UDP-N-acetylglucosamine--N-acetylmuramyl-(pentapeptide) pyrophosphoryl-undecaprenol N-acetylglucosamine transferase: murG.
XTP <=> Xanthosine 5'-phosphate. XTP + H2O <=> Xanthosine 5'-phosphate + Diphosphate (R02720, EC 3.6.1.66). Catalysed by XTP/dITP diphosphohydrolase: CRM71_08600.
Pantetheine <=> Pantetheine 4'-phosphate. ATP + Pantetheine <=> ADP + Pantetheine 4'-phosphate (R02971, EC 2.7.1.33). Catalysed by type II pantothenate kinase: CRM71_09945.
UDP-N-acetylmuramoyl-L-alanine <=> UDP-N-acetylmuramate. ATP + UDP-N-acetylmuramate + L-Alanine <=> ADP + Orthophosphate + UDP-N-acetylmuramoyl-L-alanine (R03193, EC 6.3.2.8). Catalysed by UDP-N-acetylmuramate--alanine ligase: CRM71_00970.
2',3'-Cyclic AMP <=> 3'-AMP. 2',3'-Cyclic AMP + H2O <=> 3'-AMP (R03537, EC 3.1.4.16). Catalysed by 2',3'-cyclic-nucleotide 2'-phosphodiesterase / 3'-nucleotidase: CRM71_04500.
3'-AMP <=> Adenosine. 3'-AMP + H2O <=> Adenosine + Orthophosphate (R01562, EC 3.1.3.6). Catalysed by 2',3'-cyclic-nucleotide 2'-phosphodiesterase / 3'-nucleotidase: CRM71_04500; 5'/3'-nucleotidase: CRM71_06140.
2',3'-Cyclic UMP <=> 3'-UMP. 2',3'-Cyclic UMP + H2O <=> 3'-UMP (R03538, EC 3.1.4.16). Catalysed by 2',3'-cyclic-nucleotide 2'-phosphodiesterase / 3'-nucleotidase: CRM71_04500.
3'-UMP <=> Uridine. 3'-UMP + H2O <=> Uridine + Orthophosphate (R01877, EC 3.1.3.6). Catalysed by 2',3'-cyclic-nucleotide 2'-phosphodiesterase / 3'-nucleotidase: CRM71_04500; 5'/3'-nucleotidase: CRM71_06140.
Carbamate <=> Carbamoyl phosphate. ATP + Carbamate <=> ADP + Carbamoyl phosphate (R01395, EC 6.3.5.5). Catalysed by carbamoyl-phosphate synthase large subunit: CRM71_04690; carbamoyl-phosphate synthase small subunit: CRM71_04695.
D-Allose 6-phosphate <=> D-Allulose 6-phosphate (R09030, EC 5.3.1.6). Catalysed by ribose 5-phosphate isomerase B: rpiB.
L-Selenocysteine <=> L-Alanine + Hydrogen selenide. L-Selenocysteine + Reduced acceptor <=> Hydrogen selenide + L-Alanine + Acceptor (R03599, EC 4.4.1.16). Catalysed by cysteine desulfurase / selenocysteine lyase: CRM71_00795.
Glutaminyl-tRNA <=> L-Glutamine. ATP + L-Glutamine + tRNA(Gln) <=> AMP + Diphosphate + Glutaminyl-tRNA (R03652, EC 6.1.1.18). Catalysed by glutaminyl-tRNA synthetase: CRM71_11200.
2',3'-Cyclic CMP <=> 3'-CMP. 2',3'-Cyclic CMP + H2O <=> 3'-CMP (R03929, EC 3.1.4.16). Catalysed by 2',3'-cyclic-nucleotide 2'-phosphodiesterase / 3'-nucleotidase: CRM71_04500.
3'-CMP <=> Cytidine. 3'-CMP + H2O <=> Cytidine + Orthophosphate (R02370, EC 3.1.3.6). Catalysed by 2',3'-cyclic-nucleotide 2'-phosphodiesterase / 3'-nucleotidase: CRM71_04500; 5'/3'-nucleotidase: CRM71_06140.
Globoside <=> alpha-D-Galactosyl-(1->4)-beta-D-galactosyl-(1->4)-beta-D-glucosyl-(1<->1)-ceramide. alpha-D-Galactosyl-(1->4)-beta-D-galactosyl-(1->4)-beta-D-glucosyl-(1<->1)-ceramide + N-Acetyl-D-galactosamine <=> Globoside + H2O (R04184, EC 3.2.1.52). Catalysed by hexosaminidase: CRM71_02445, CRM71_12515, CRM71_15515.
alpha-D-Galactosyl-(1->4)-beta-D-galactosyl-(1->4)-beta-D-glucosyl-(1<->1)-ceramide <=> Lactosylceramide. alpha-D-Galactosyl-(1->4)-beta-D-galactosyl-(1->4)-beta-D-glucosyl-(1<->1)-ceramide + H2O <=> D-Galactose + Lactosylceramide (R03618, EC 3.2.1.22). Catalysed by alpha-galactosidase: CRM71_07730.
N-Acetyl-D-galactosaminyl-(N-acetylneuraminyl)-D-galactosyl-D-glucosylceramide <=> GM3. N-Acetyl-D-galactosaminyl-(N-acetylneuraminyl)-D-galactosyl-D-glucosylceramide + H2O <=> GM3 + N-Acetyl-D-galactosamine (R04586, EC 3.2.1.52). Catalysed by hexosaminidase: CRM71_02445, CRM71_12515, CRM71_15515.
GM3 <=> Lactosylceramide. Lactosylceramide + N-Acetylneuraminate <=> GM3 + H2O (R03491, EC 3.2.1.18). Catalysed by sialidase-1: CRM71_09460, CRM71_13930.
L-Selenocystathionine <=> Selenohomocysteine. L-Selenocystathionine + H2O <=> Selenohomocysteine + Ammonia + Pyruvate (R04941, EC 4.4.1.13). Catalysed by cysteine-S-conjugate beta-lyase: CRM71_05600.
Selenohomocysteine <=> L-Selenomethionine. Selenohomocysteine + 5-Methyltetrahydropteroyltri-L-glutamate <=> L-Selenomethionine + Tetrahydropteroyltri-L-glutamate (R09365, EC 2.1.1.13). Catalysed by 5-methyltetrahydrofolate--homocysteine methyltransferase: metH.
L-Selenomethionine <=> Selenomethionyl-tRNA(Met). ATP + L-Selenomethionine + tRNA(Met) <=> AMP + Diphosphate + Selenomethionyl-tRNA(Met) (R04773, EC 6.1.1.10). Catalysed by methionyl-tRNA synthetase: CRM71_07630.
GA2 <=> Lactosylceramide. GA2 + H2O <=> Lactosylceramide + N-Acetyl-D-galactosamine (R03492, EC 3.2.1.52). Catalysed by hexosaminidase: CRM71_02445, CRM71_12515, CRM71_15515.
2',3'-Cyclic GMP <=> Guanosine 3'-phosphate. 2',3'-Cyclic GMP + H2O <=> Guanosine 3'-phosphate (R05135, EC 3.1.4.16). Catalysed by 2',3'-cyclic-nucleotide 2'-phosphodiesterase / 3'-nucleotidase: CRM71_04500.
Guanosine 3'-phosphate <=> Guanosine. Guanosine 3'-phosphate + H2O <=> Guanosine + Orthophosphate (R02148, EC 3.1.3.6). Catalysed by 2',3'-cyclic-nucleotide 2'-phosphodiesterase / 3'-nucleotidase: CRM71_04500; 5'/3'-nucleotidase: CRM71_06140.
scyllo-Inositol <=> 2,4,6/3,5-Pentahydroxycyclohexanone. scyllo-Inositol + NADP+ <=> 2,4,6/3,5-Pentahydroxycyclohexanone + NADPH + H+ (R09954, EC 1.1.1.-). Catalysed by scyllo-inositol 2-dehydrogenase (NADP+): CRM71_07875.
L-Allothreonine <=> L-2-Amino-3-oxobutanoic acid. L-Allothreonine + NADP+ <=> L-2-Amino-3-oxobutanoic acid + NADPH + H+ (R10851, EC 1.1.1.381). Catalysed by 3-hydroxy acid dehydrogenase / malonic semialdehyde reductase: CRM71_04055.
(S)-2-Aminobutanoate <=> 2-Oxobutanoate. (S)-2-Aminobutanoate + 2-Oxoglutarate <=> 2-Oxobutanoate + L-Glutamate (R10991, EC 2.6.1.42). Catalysed by branched-chain amino acid aminotransferase: CRM71_03775.
Dextran <=> Isomaltose (R11309, EC 3.2.1.11). Catalysed by dextranase: CRM71_00395.
H. pylori KDO2-lipid IVA <=> Stearoyl-KDO2-lipid IVA. Octadecanoyl-[acyl-carrier protein] + H. pylori KDO2-lipid IVA <=> Stearoyl-KDO2-lipid IVA + Acyl-carrier protein (R12193, EC 2.3.1.-). Catalysed by Kdo2-lipid IVA lauroyltransferase/acyltransferase: CRM71_08425.
Acyl-[acyl-carrier protein] + Malonyl-[acyl-carrier protein] <=> 3-Oxoacyl-[acyl-carrier protein] + CO2 + Acyl-carrier protein (R02768, EC 2.3.1.179, 2.3.1.41). Catalysed by 3-oxoacyl-[acyl-carrier-protein] synthase I: CRM71_11840, CRM71_11885; 3-oxoacyl-[acyl-carrier-protein] synthase II: fabF, CRM71_11830.

[Other genes on the map]
atpB (CRM71_13820): F0F1 ATP synthase subunit A [K02108]
atpF (CRM71_13830): ATP synthase F0 subunit B [K02109]
atpE (CRM71_13825): ATP synthase F0 subunit C [K02110]
CRM71_13840: F0F1 ATP synthase subunit alpha [K02111; EC 7.1.2.2, 7.2.2.1]
CRM71_13805: F0F1 ATP synthase subunit beta [K02112; EC 7.1.2.2, 7.2.2.1]
atpH (CRM71_13835): ATP synthase F1 subunit delta [K02113]
atpC (CRM71_13810): ATP synthase F1 subunit epsilon [K02114]
atpG (CRM71_13845): ATP synthase F1 subunit gamma [K02115]
CRM71_09465: glucosamine-6-phosphate deaminase [K02564; EC 3.5.99.6]
CRM71_09470: glucosamine-6-phosphate deaminase [K02564; EC 3.5.99.6]
CRM71_01000: penicillin-binding protein [K03587; EC 3.4.16.4]
CRM71_15455: penicillin-binding protein [K03587; EC 3.4.16.4]
CRM71_10725: monofunctional biosynthetic peptidoglycan transglycosylase [K03814; EC 2.4.99.28]
CRM71_00430: NAD(P)/FAD-dependent oxidoreductase [K03885; EC 1.6.5.9]
CRM71_03795: penicillin-binding protein [K05366; EC 2.4.99.28, 3.4.16.4]
CRM71_10320: penicillin-binding protein [K05366; EC 2.4.99.28, 3.4.16.4]
mrdA (CRM71_02245): penicillin-binding protein 2 [K05515; EC 3.4.16.4]
CRM71_10815: penicillin-binding protein [K05515; EC 3.4.16.4]
dacB (CRM71_06400): D-alanyl-D-alanine carboxypeptidase/D-alanyl-D-alanine-endopeptidase [K07259; EC 3.4.16.4, 3.4.21.-]
CRM71_08360: NAD(P)-dependent oxidoreductase [K28561; EC 1.-.-.-]

The pathway described above: Metabolic pathways - Prevotella jejuni
KEGG pathway pje01100

[Modules complete in this genome]
Lysine biosynthesis, DAP dehydrogenase pathway, aspartate => lysine (M00526)
Lysine biosynthesis, DAP aminotransferase pathway, aspartate => lysine (M00527)
Serine biosynthesis, glycerate-3P => serine (M00020)
Cysteine biosynthesis, serine => cysteine (M00021)
De novo pyrimidine biosynthesis, glutamine (+ PRPP) => UMP (M00051)
beta-Oxidation, acyl-CoA synthesis (M00086)
CMP-KDO biosynthesis, ribulose-5P => CMP-KDO (M00063)
C1-unit interconversion, prokaryotes (M00140)
Histidine degradation, histidine => N-formiminoglutamate => glutamate (M00045)
Citrate cycle, second carbon oxidation, 2-oxoglutarate => oxaloacetate (M00011)
PRPP biosynthesis, ribose-5P => PRPP (M00005)
NAD biosynthesis, aspartate => quinolinate => NAD (M00115)
Coenzyme A biosynthesis, pantothenate => CoA (M00120)
Glycine cleavage system (M00621)
F-type ATPase, prokaryotes and chloroplasts (M00157)
Phosphate acetyltransferase-acetate kinase pathway, acetyl-CoA => acetate (M00579)
Fatty acid biosynthesis, elongation (M00083)
Pyruvate oxidation, pyruvate => acetyl-CoA (M00307)
Phosphatidylethanolamine (PE) biosynthesis, PA => PS => PE (M00093)
CAM (Crassulacean acid metabolism), light (M00169)
Glycogen degradation, glycogen => glucose-6P (M00855)
dTDP-L-Rha biosynthesis, Glc-1P => dTDP-L-Rha (M00793)
Pyridoxal phosphate biosynthesis, R5P + glyceraldehyde-3P + glutamine => pyridoxal-P (M00916)
GDP-L-Fuc biosynthesis, GDP-Man => GDP-L-Fuc (M01016)
GDP-Man biosynthesis, Fru-6P => GDP-Man (M01000)
